Tyrosine, Tryptophan, and Phenylalanine Metabolism in Kluyvera cryocrescens NBRC 102467
Subsystem of EMBL GEMs Kluyvera cryocrescens NBRC 102467, a genome-scale metabolic model of Kluyvera cryocrescens NBRC 102467. It holds 23 reactions and 32 genes.
The model file names no subsystems; reactions are grouped by the subsystem or pathway that their identifiers have in BiGG, VMH, KEGG or MetaCyc, so a group may be only a fragment of its pathway.

reaction | equation | compartment | EC | gene rule | PMID
3-deoxy-D-arabino-heptulosonate 7-phosphate synthetase | D-Erythrose 4-phosphate + H2O + Phosphoenolpyruvate => 2-Dehydro-3-deoxy-D-arabino-heptonate 7-phosphate + Phosphate | cytosol | 2.5.1.54 | aroG [WP_061282660_1] or aroF [WP_061284899_1] or aroH [WP_061285141_1] | -
3-dehydroquinate synthase | 2-Dehydro-3-deoxy-D-arabino-heptonate 7-phosphate => 3-Dehydroquinate + Phosphate | cytosol | 4.2.3.4 | KCR01S_RS03270 [WP_061279726_1] or aroB [WP_061282533_1] | -
3-dehydroquinate dehydratase, irreversible | 3-Dehydroquinate => 3-Dehydroshikimate + H2O | cytosol | 4.2.1.10 | KCR01S_RS03270 [WP_061279726_1] or aroQ [WP_061281558_1] | -
Shikimate dehydrogenase | 3-Dehydroshikimate + H+ + Nicotinamide adenine dinucleotide phosphate - reduced <=> Nicotinamide adenine dinucleotide phosphate + Shikimate | cytosol | 1.1.1.282 | KCR01S_RS03270 [WP_061279726_1] or KCR01S_RS08660 [WP_061282119_1] or KCR01S_RS14390 [WP_061283390_1] or KCR01S_RS15105 [WP_061283512_1] or aroE [WP_061285023_1] | -
Shikimate kinase | ATP + Shikimate => ADP + H+ + Shikimate 5-phosphate | cytosol | 2.7.1.71 | aroK [WP_035892101_1] or KCR01S_RS03270 [WP_061279726_1] or aroL [WP_061284638_1] | -
3-phosphoshikimate 1-carboxyvinyltransferase | Phosphoenolpyruvate + Shikimate 5-phosphate <=> 5-O-(1-Carboxyvinyl)-3-phosphoshikimate + Phosphate | cytosol | 2.5.1.19 | KCR01S_RS03270 [WP_061279726_1] or aroA [WP_061283709_1] | -
Chorismate synthase | 5-O-(1-Carboxyvinyl)-3-phosphoshikimate => Chorismate + Phosphate | cytosol | 4.2.3.5 | aroC [WP_061285012_1] | -
Anthranilate synthase | Chorismate + L-Glutamine => Anthranilate + L-Glutamate + H+ + Pyruvate | cytosol | 4.1.3.27 | KCR01S_RS22335 [WP_061285121_1] and trpD [WP_061285122_1] | -
Anthranilate phosphoribosyltransferase | Anthranilate + 5-Phospho-alpha-D-ribose 1-diphosphate => Diphosphate + N-(5-Phospho-D-ribosyl)anthranilate | cytosol | 2.4.2.18 | ybiB [WP_061282722_1] or trpD [WP_061285122_1] | -
Phosphoribosylanthranilate isomerase (irreversible) | N-(5-Phospho-D-ribosyl)anthranilate => 1-(2-Carboxyphenylamino)-1-deoxy-D-ribulose 5-phosphate | cytosol | 5.3.1.24 | trpCF [WP_061285123_1] | -
Indole-3-glycerol-phosphate synthase | 1-(2-Carboxyphenylamino)-1-deoxy-D-ribulose 5-phosphate + H+ => C'-(3-Indolyl)-glycerol 3-phosphate + CO2 + H2O | cytosol | 4.1.1.48 | trpCF [WP_061285123_1] | -
Tryptophan synthase (indoleglycerol phosphate) | C'-(3-Indolyl)-glycerol 3-phosphate + L-Serine => Glyceraldehyde 3-phosphate + H2O + L-Tryptophan | cytosol | 4.2.1.20 | trpB [WP_061285124_1] and trpA [WP_061285125_1] | -
Tryptophanase (L-tryptophan) | H2O + L-Tryptophan <=> Indole + Ammonium + Pyruvate | cytosol | 4.1.99.1 | tnaA [WP_061284750_1] | -
Tryptophan synthase (indole) | Indole + L-Serine => H2O + L-Tryptophan | cytosol | 4.2.1.20 | trpB [WP_061285124_1] and trpA [WP_061285125_1] | -
Tryptophan synthase (indoleglycerol phosphate) | C'-(3-Indolyl)-glycerol 3-phosphate => Glyceraldehyde 3-phosphate + Indole | cytosol | 4.2.1.20 | trpB [WP_061285124_1] and trpA [WP_061285125_1] | -
Phenylalanine transaminase | 2-Oxoglutarate + L-Phenylalanine <=> L-Glutamate + Phenylpyruvate | cytosol | 2.6.1.9 | KCR01S_RS07910 [WP_061281866_1] or WP_061282075.1 or tyrB [WP_061283359_1] or KCR01S_RS15430 [WP_061283633_1] or KCR01S_RS15725 [WP_061283740_1] or KCR01S_RS16400 [WP_061283971_1] or KCR01S_RS17245 [WP_061284303_1] | -
Tyrosine transaminase | 2-Oxoglutarate + L-Tyrosine <=> 3-(4-Hydroxyphenyl)pyruvate + L-Glutamate | cytosol | 2.6.1.1, 2.6.1.5, 2.6.1.57 | KCR01S_RS07910 [WP_061281866_1] or WP_061282075.1 or tyrB [WP_061283359_1] or KCR01S_RS15430 [WP_061283633_1] or KCR01S_RS15725 [WP_061283740_1] | -
Chorismate mutase | Chorismate => Prephenate | cytosol | 5.4.99.5 | pheA [WP_061284897_1] or tyrA [WP_061284898_1] | -
Prephenate dehydrogenase | Nicotinamide adenine dinucleotide + Prephenate => 3-(4-Hydroxyphenyl)pyruvate + CO2 + Nicotinamide adenine dinucleotide - reduced | cytosol | 1.3.1.12 | tyrA [WP_061284898_1] | -
Prephenate dehydratase | H+ + Prephenate => CO2 + H2O + Phenylpyruvate | cytosol | 4.2.1.91 | pheA [WP_061284897_1] | -
Quinate dehydrogenase | Nicotinamide adenine dinucleotide + Quinate <=> 3-Dehydroquinate + 2 H+ + Nicotinamide adenine dinucleotide - reduced | cytosol | 1.1.1.282 | KCR01S_RS15105 [WP_061283512_1] | -
Indole 3 pyruvate decarboxylase | H+ + Indolepyruvate <=> CO2 + Indole 3 acetaldehyde | cytosol | 4.1.1.74 | KCR01S_RS21370 [WP_061285002_1] | -
Phospho-L-tyrosine phosphatase (periplasmic) | H2O + Phosphotyrosine => Phosphate + L-Tyrosine | periplasm | - | aphA [WP_061283358_1] | -

Genes: ybiB, trpD, KCR01S_RS22335, pheA, tyrA, aroC, aroG, aroF, aroH, KCR01S_RS03270, aroB, aroQ, trpCF, KCR01S_RS21370, KCR01S_RS07910, WP_061282075.1, tyrB, KCR01S_RS15430, KCR01S_RS15725, KCR01S_RS16400, KCR01S_RS17245, aroA, KCR01S_RS15105, KCR01S_RS08660, KCR01S_RS14390, aroE, aroK, aroL, tnaA, trpB, trpA, aphA